Organism: Saccharomyces cerevisiae
Category: Metabolic

## Description
The biosynthesis of cardiolipin (CL) begins in the endoplasmic reticulum. Glycerone phosphate interacts with an NADPH resulting in the release of NADP and glycerol 3-phosphate. Glycerol 3-phosphate reacts with glycerol-3-phosphate O-acyltransferase resulting in the release of 1-acyl-sn-glycerol 3-phosphate (lysophosphatidic acid or LysoPA). The resulting compound reacts with an acyl-CoA via lysophosphatidate acyltransferase, resulting in the release of a phosphatidic acid (PA or 1,2-diacyl-sn-glycerol 3-phosphate). Phosphatidic acid is transported to the mitochondrial outer membrane. Once in, it gets transported into the mitochondrial inner membrane. The phosphatidic acid reacts with cytidine triphosphate through a phosphatidate cytidyltransferase resulting in the release of a CDP-diacylglycerol (CDP-DG). The resulting compound reacts with a glycerol 3-phosphate through a CDP-diacylglycerol-glycerol-3-phosphate 3-phosphatidyltransferase resulting in the release of cytidine monophosphate and phosphatidylglycerophosphate (PGP). PGP reacts with phosphatidylglycerophosphatase GEP4 resulting in the release of phosphatidylglycerol (PG). PG reacts with a CDP-DG through a cardiolipin synthase resulting in the release of CL and cytidine monophosphate. Cardiolipin remodelling begins with the removal of an acyl chain to form 1-monolysocardiolipin (1-MLCL) via the lipase Cld1p. This is followed by the enzyme Taz1p transferring an acyl chain from a phospholipid (e.g. phosphatidylcholine) to reform cardiolipin.

## Reactions
1. Hydrogen Ion + Glycerone phosphate + NADPH => NADP + Glycerol 3-phosphate
2. (2E)-Hexadecenoyl-CoA + Glycerol 3-phosphate => Coenzyme A + 1-palmitoylglycerol 3-phosphate; enzyme: Glycerol-3-phosphate O-acyltransferase (GPT2, SCT1)
3. Palmityl-CoA + 1-palmitoylglycerol 3-phosphate => Coenzyme A + PA(16:0/16:1(11Z)); enzyme: oleoyl-CoA: lysophosphatidate acyltransferase (LOA1, ALE1, TGL4, SLC1, TGL5)
4. Transport: PA(16:0/16:1(11Z)) [Mitochondrial Outer Membrane] => PA(16:0/16:1(11Z)) [Inner Membrane]; transporter: Ups1/Mdm35p heterodimer (UPS1, MDM35)
5. Transport: PA(16:0/16:1(11Z)) [Endoplasmic Reticulum] => PA(16:0/16:1(11Z)) [Mitochondrial Outer Membrane]; transporter: ERMES COMPLEX (MMM1, MDM12, MDM10, MDM34)
6. Cytidine triphosphate + PA(16:0/16:1(11Z)) + Hydrogen Ion => CDP-DG(16:0/16:1(11Z)) + Pyrophosphate; enzyme: Phosphatidate cytidylyltransferase (CDS1, TAM41); EC 2.7.7.41
7. CDP-DG(16:0/16:1(11Z)) + Glycerol 3-phosphate => Cytidine monophosphate + Hydrogen Ion + PGP(16:0/16:1(11Z)); enzyme: CDP-diacylglycerol--glycerol-3-phosphate 3-phosphatidyltransferase (PGS1); EC 2.7.8.5
8. Water + PGP(16:0/16:1(11Z)) => PG(16:0/16:1(11Z)) + Phosphate; enzyme: Phosphatidylglycerophosphatase GEP4, mitochondrial (GEP4); EC 3.1.3.27
9. PG(16:0/16:1(11Z)) + CDP-DG(16:1(11Z)/16:1(11Z)) => Cytidine monophosphate + Hydrogen Ion + CL(16:0/16:1(11Z)/16:1(11Z)/16:1(11Z)); enzyme: Cardiolipin synthase (CMP-forming) (CRD1); EC 2.7.8.41
10. CL(16:0/16:1(11Z)/16:1(11Z)/16:1(11Z)) => CL(16:0/16:1(11Z)/16:1(11Z)/16:1(11Z)) (the change is not specified)
11. CL(16:0/16:1(11Z)/16:1(11Z)/16:1(11Z)) => 1-MLCL(0:0/16:0/16:0/16:0); enzyme: lipase Cldp1 (CENPK1137D_3078)
12. 1-MLCL(0:0/16:0/16:0/16:0) => 2-MLCL(16:0/16:0/16:0/0:0)
13. 2-MLCL(16:0/16:0/16:0/0:0) => 2-MLCL(16:0/16:0/16:0/0:0) (the change is not specified)
14. 2-MLCL(16:0/16:0/16:0/0:0) => CL(16:0/16:1(11Z)/16:1(11Z)/16:1(11Z)); enzyme: transacylase Taz1p (CENPK1137D_1833)

## Proteins
Glycerol-3-phosphate O-acyltransferase 2 (GPT2, P36148); Glycerol-3-phosphate O-acyltransferase 1 (SCT1, P32784); acyl-CoA:lyso-phospholipid acyltransferase (ALE1, Q08548); Probable 1-acyl-sn-glycerol-3-phosphate acyltransferase (SLC1, P33333); Lipase 4 (TGL4, P36165); Lysophosphatidic acid:oleoyl-CoA acyltransferase 1 (LOA1, Q06508); Lipase 5 (TGL5, Q12043); CDP-diacylglycerol--glycerol-3-phosphate 3-phosphatidyltransferase (PGS1, P25578); Phosphatidate cytidylyltransferase, mitochondrial (TAM41, P53230); Phosphatidylglycerophosphatase GEP4, mitochondrial (GEP4, P38812); Protein UPS1, mitochondrial (UPS1, Q05776); Mitochondrial distribution and morphology protein 34 (MDM34, P53083); Phosphatidate cytidylyltransferase (CDS1, P38221); Mitochondrial distribution and morphology protein 35 (MDM35, O60200); Maintenance of mitochondrial morphology protein 1 (MMM1, P41800); Mitochondrial distribution and morphology protein 10 (MDM10, P18409); Mitochondrial distribution and morphology protein 12 (MDM12, Q92328); Cardiolipin synthase (CMP-forming) (CRD1, Q07560); lipase Cldp1 (CENPK1137D_3078, N1P9W4); transacylase Taz1p (CENPK1137D_1833, N1NWI7)

## Metabolites
(2E)-Hexadecenoyl-CoA; 1-MLCL(0:0/16:0/16:0/16:0); 1-palmitoylglycerol 3-phosphate; 2-MLCL(16:0/16:0/16:0/0:0); CDP-DG(16:0/16:1(11Z)); CDP-DG(16:1(11Z)/16:1(11Z)); CL(16:0/16:1(11Z)/16:1(11Z)/16:1(11Z)); Coenzyme A; Cytidine monophosphate; Cytidine triphosphate; Glycerol 3-phosphate; Glycerone phosphate; Hydrogen Ion; NADP; NADPH; PA(16:0/16:1(11Z)); PG(16:0/16:1(11Z)); PGP(16:0/16:1(11Z)); Palmityl-CoA; Phosphate; Pyrophosphate; Water

Pathway: Cardiolipin Biosynthesis CL(16:0/16:1(11Z)/16:1(11Z)/16:1(11Z)) (SMP0011604, PW012462)